Amino sugar and nucleotide sugar metabolism in Sulfolobus tokodaii (strain DSM 16993 / JCM 10545 / NBRC 100140 / 7)
Subsystem of Path2Models BMID000000141386, a genome-scale metabolic model of Sulfolobus tokodaii (strain DSM 16993 / JCM 10545 / NBRC 100140 / 7). It holds 13 reactions and 8 genes.
The model assigns no subsystems; reactions are grouped by the KEGG pathway of their KEGG reaction, so a group may be only a fragment of its pathway. Arrows are two-way because the pipeline did not curate directions.

1. UDP-glucose 4-epimerase, EC 5.1.3.2
   UDP-D-glucose(2-) <=> UDP-alpha-D-galactose  (intracellular)
   Genes: STK_RS01020 [ST0187]

2. N-Acetyl-D-glucosamine-6-phosphate amidohydrolase, EC 3.5.1.25
   H2O + N-acetyl-D-glucosamine 6-phosphate <=> acetate + 2-ammonio-2-deoxy-D-glucopyranose 6-phosphate(1-)  (intracellular)
   Genes: nagA [ST2546]

3. L-glutamine:D-fructose-6-phosphate isomerase (deaminating), EC 2.6.1.16
   L-glutamine zwitterion + beta-D-fructofuranose 6-phosphate(2-) <=> 2-ammonio-2-deoxy-D-glucopyranose 6-phosphate(1-) + L-glutamate  (intracellular)
   Genes: glmS [ST2186] or glmS [ST2545] or cobB [ST0633]

4. D-glucosamine-6-phosphate aminohydrolase (ketol isomerizing), EC 3.5.99.6
   H2O + 2-ammonio-2-deoxy-D-glucopyranose 6-phosphate(1-) <=> NH4(+) + beta-D-fructofuranose 6-phosphate(2-)  (intracellular)
   Genes: cobB [ST0633] or glmS [ST2186] or glmS [ST2545]

5. alpha-D-Glucose 6-phosphate ketol-isomerase, EC 5.3.1.9
   beta-D-fructofuranose 6-phosphate(2-) <=> alpha-D-glucose 6-phosphate(2-)  (intracellular)
   Genes: STK_RS12415 [ST2245]

6. alpha-D-Glucose 1-phosphate 1,6-phosphomutase, EC 5.4.2.10, 5.4.2.2, 5.4.2.5, 5.4.2.6, 5.4.2.8
   alpha-D-glucose 6-phosphate(2-) <=> alpha-D-glucose 1-phosphate(2-)  (intracellular)
   Genes: glmM [ST0242]

7. D-mannose-6-phosphate aldose-ketose-isomerase, EC 5.3.1.8
   beta-D-fructofuranose 6-phosphate(2-) <=> D-mannopyranose 6-phosphate(2-)  (intracellular)
   Genes: STK_RS12415 [ST2245]

8. D-mannose 6-phosphate 1,6-phosphomutase, EC 5.4.2.8
   alpha-D-mannose 1-phosphate(2-) <=> D-mannopyranose 6-phosphate(2-)  (intracellular)
   Genes: glmM [ST0242]

9. acetyl-CoA:D-glucosamine-6-phosphate N-acetyltransferase, EC 2.3.1.4
   H(+) + CoA + N-acetyl-D-glucosamine 6-phosphate <=> acetyl-CoA(4-) + 2-ammonio-2-deoxy-D-glucopyranose 6-phosphate(1-)  (intracellular)
   Genes: nagA [ST2546]

10. Acetyl-CoA:D-glucosamine-1-phosphate N-acetyltransferase, EC 2.3.1.157
   H(+) + CoA + N-acetyl-alpha-D-glucosamine 1-phosphate(2-) <=> acetyl-CoA(4-) + alpha-D-glucosamine 1-phosphate(1-)  (intracellular)
   Genes: spn [ST0452]

11. GTP:alpha-D-mannose-1-phosphate guanylyltransferase, EC 2.7.7.13
   H(+) + GTP + alpha-D-mannose 1-phosphate(2-) <=> diphosphate(3-) + GDP-alpha-D-mannose  (intracellular)
   Genes: STK_RS12635 [ST2284]

12. GDP:D-mannose-1-phosphate guanylyltransferase, EC 2.7.7.22
   H(+) + GDP-alpha-D-mannose + phosphate <=> H(+) + GDP(2-) + alpha-D-mannose 1-phosphate(2-)  (intracellular)
   Genes: STK_RS12635 [ST2284]

13. UTP:N-acetyl-alpha-D-glucosamine-1-phosphate uridylyltransferase, EC 2.7.7.23
   H(+) + diphosphate(3-) + UDP-N-acetyl-alpha-D-glucosamine(2-) <=> H(+) + UTP (3-) + N-acetyl-alpha-D-glucosamine 1-phosphate(2-)  (intracellular)
   Genes: spn [ST0452]